One subsystem of EMBL GEMs Microbacterium gubbeenense DSM 15944, a genome-scale metabolic model of Microbacterium gubbeenense DSM 15944: 20 reactions and 33 genes.
The model file names no subsystems; reactions are grouped by the subsystem or pathway that their identifiers have in BiGG, VMH, KEGG or MetaCyc, so a group may be only a fragment of its pathway.

1. Alcohol dehydrogenase (ethanol, NADP), EC 1.1.1.1, 1.1.1.184, 1.1.1.2
   Ethanol + NADP+ <=> Acetaldehyde + H+ + NADPH  (cytosol)
   Genes: fdhA [WP_029153425_1] or G510_RS0110160 [WP_029153550_1]

2. Enolase, EC 4.2.1.11
   D-Glycerate 2-phosphate <=> H2O + Phosphoenolpyruvate  (cytosol)
   Genes: eno [WP_029152789_1]

3. Pyruvate kinase, EC 2.7.1.40
   ADP + H+ + Phosphoenolpyruvate => ATP + Pyruvate  (cytosol)
   Genes: pyk [WP_029151911_1] or G510_RS0107310 [WP_029153096_1]

4. L-lactate dehydrogenase, EC 1.1.1.27
   L-Lactate + NAD+ <=> H+ + NADH + Pyruvate  (cytosol)
   Genes: G510_RS0109545 [WP_029153458_1]

5. Pyruvate dehydrogenase, EC 2.3.1.12
   CoA + NAD+ + Pyruvate => Acetyl-CoA + CO2 + NADH  (cytosol)
   Genes: sucB [WP_029152008_1] and aceE [WP_029153091_1] and lpdA [WP_029153399_1]

6. Fructose-bisphosphate aldolase, EC 4.1.2.13
   D-Fructose 1,6-bisphosphate <=> Dihydroxyacetone phosphate + Glyceraldehyde 3-phosphate  (cytosol)
   Genes: fbaA [WP_029152164_1] or G510_RS15355 [WP_051216333_1]

7. Triose-phosphate isomerase, EC 5.3.1.1
   Dihydroxyacetone phosphate <=> Glyceraldehyde 3-phosphate  (cytosol)
   Genes: G510_RS0105685 [WP_029152849_1] or tpiA [WP_029152850_1] or G510_RS0108735 [WP_036322546_1]

8. Glyceraldehyde-3-phosphate dehydrogenase, EC 1.2.1.59
   Glyceraldehyde 3-phosphate + NAD+ + Phosphate <=> 3-Phospho-D-glyceroyl phosphate + H+ + NADH  (cytosol)
   Genes: gap [WP_029152848_1] or WP_084644288.1

9. Phosphoglycerate kinase, EC 2.7.2.3
   3-Phospho-D-glycerate + ATP <=> 3-Phospho-D-glyceroyl phosphate + ADP  (cytosol)
   Genes: G510_RS0105685 [WP_029152849_1]

10. Fructose-bisphosphatase, EC 3.1.3.11
   D-Fructose 1,6-bisphosphate + H2O => D-Fructose 6-phosphate + Phosphate  (cytosol)
   Genes: G510_RS0101355 [WP_029152121_1] or glpX [WP_036321466_1]

11. Glucose-6-phosphate isomerase, EC 5.3.1.9
   D-Glucose 6-phosphate <=> D-Fructose 6-phosphate  (cytosol)
   Genes: pgi [WP_029153419_1]

12. Hexokinase (D-glucose:ATP), EC 2.7.1.2
   ATP + D-Glucose => ADP + D-Glucose 6-phosphate + H+  (cytosol)
   Genes: G510_RS0106855 [WP_029153029_1] or G510_RS0107810 [WP_029153178_1] or G510_RS0110195 [WP_029153554_1] or WP_051216793.1

13. PEPCK re, EC 4.1.1.32
   GTP + Oxaloacetate => CO2 + GDP + Phosphoenolpyruvate  (cytosol)
   Genes: G510_RS15370 [WP_036321931_1]

14. Phosphoglycerate mutase, EC 5.4.2.12
   D-Glycerate 2-phosphate <=> 3-Phospho-D-glycerate  (cytosol)
   Genes: G510_RS0102370 [WP_029152289_1] or G510_RS0104435 [WP_029152644_1] or WP_029153561.1 or G510_RS15530 [WP_084644218_1]

15. 1,4-alpha-glucan branching enzyme (glycogen -> bglycogen), EC 2.4.1.18
   Glycogen => Branching glycogen  (cytosol)
   Genes: glgB [WP_051216736_1]

16. Glycogen phosphorylase, EC 2.4.1.1
   Branching glycogen + Phosphate => D-Glucose 1-phosphate  (cytosol)
   Genes: G510_RS0112265 [WP_029153860_1]

17. Glucose-1-phosphate adenylyltransferase, EC 2.7.7.27
   ATP + D-Glucose 1-phosphate + H+ => ADPglucose + Diphosphate  (cytosol)
   Genes: glgC [WP_036323240_1]

18. Glycogen synthase (ADPGlc), EC 2.4.1.21
   ADPglucose => ADP + Glycogen + H+  (cytosol)
   Genes: glgA [WP_029153858_1]

19. Glycogen phosphorylase
   Glycogen + Phosphate => D-Glucose 1-phosphate  (cytosol)
   Genes: G510_RS0112265 [WP_029153860_1]

20. Glycogen debranching enzyme (bglycogen -> glycogen), EC 2.4.1.18
   Branching glycogen => Glycogen  (cytosol)
   Genes: glgX [WP_029153857_1]

Genes: fdhA, G510_RS0110160, eno, fbaA, G510_RS15355, G510_RS0101355, glpX, gap, WP_084644288.1, glgB, G510_RS0112265, glgA, glgX, glgC, G510_RS0106855, G510_RS0107810, G510_RS0110195, WP_051216793.1, G510_RS0109545, sucB, aceE, lpdA, G510_RS15370, pgi, G510_RS0105685, G510_RS0102370, G510_RS0104435, WP_029153561.1, G510_RS15530, pyk, G510_RS0107310, tpiA, G510_RS0108735

Subsystem: Glycolysis / Gluconeogenesis